Bifidobacterium_animalis_subsp__lactis_DSM_10140_SEED_model (Waschina/gapseqEval): Sphingolipid metabolism
Organism: Bifidobacterium animalis
3 reactions and 6 genes.
The model file names no subsystems; reactions are grouped by the subsystem or pathway that their identifiers have in BiGG, VMH, KEGG or MetaCyc, so a group may be only a fragment of its pathway.

- H2O + LacCer <=> Galactose + Glucocerebroside in the cytosol_0. beta-D-Galactosyl-1,4-beta-D-glucosylceramide galactohydrolase (EC 3.2.1.23), encoded by fig|555970.3.peg.271 or fig|555970.3.peg.489 or fig|555970.3.peg.49 or fig|555970.3.peg.482.
- H2O + LacCer <=> beta D-Galactose + Glucocerebroside in the cytosol_0. beta-D-Galactosyl-1,4-beta-D-glucosylceramide galactohydrolase (EC 3.2.1.23), encoded by fig|555970.3.peg.49 or fig|555970.3.peg.482 or fig|555970.3.peg.271 or fig|555970.3.peg.489.
- Neu5Ac + Cerebroside <=> H2O + GM4 in the cytosol_0. Acylneuraminyl hydrolase (EC 3.2.1.18), encoded by fig|555970.3.peg.150 or fig|555970.3.peg.43.

Genes: fig|555970.3.peg.271, fig|555970.3.peg.489, fig|555970.3.peg.49, fig|555970.3.peg.482, fig|555970.3.peg.150, fig|555970.3.peg.43